glucosylglycerol biosynthesis in Bifidobacterium animalis
Subsystem of YL2 (AGStecher/OMM12-Resource), a genome-scale metabolic model of Bifidobacterium animalis. It holds 8 reactions and 3 genes.

- H+ + NADH + Glycerone-phosphate => NAD + Glycerol-3-phosphate in the cytosol. sn-Glycerol-3-phosphate:NAD+ 2-oxidoreductase (EC 1.1.1.94), encoded by QQQ89766_1.
- H+ + NADPH + Glycerone-phosphate => NADP + Glycerol-3-phosphate in the cytosol. sn-Glycerol-3-phosphate:NADP+ 2-oxidoreductase (EC 1.1.1.94), encoded by QQQ89766_1.
- ATP + Glucose-1-phosphate <=> PPi + ADPglucose in the cytosol. ATP:alpha-D-glucose-1-phosphate adenylyltransferase (EC 2.7.7.27), encoded by QQQ90098_1.
- Glucose-1-phosphate <=> D-glucose-6-phosphate in the cytosol. alpha-D-Glucose 1-phosphate 1,6-phosphomutase (EC 5.4.2.2, 2.7.5.1), encoded by QQQ90512_1.
- Ribose 1-phosphate <=> ribose-5-phosphate in the cytosol. D-Ribose 1,5-phosphomutase (EC 5.4.2.2, 2.7.5.1), encoded by QQQ90512_1.
- alpha-D-Hexose 1-phosphate <=> alpha-D-Hexose 6-phosphate in the cytosol. alpha-D-Hexose 1-phosphate 1,6-phosphomutase (EC 5.4.2.2, 2.7.5.1), encoded by QQQ90512_1.
- Glucose-1-phosphate <=> beta-D-Glucose 6-phosphate in the cytosol. alpha-D-glucose 1,6-phosphomutase (EC 5.4.2.2, 2.7.5.1), encoded by QQQ90512_1.
- Ribose 1-phosphate <=> alpha-D-Ribose 5-phosphate in the cytosol. D-Ribose 1,5-phosphomutase (EC 5.4.2.2, 2.7.5.1), encoded by QQQ90512_1.